Gut microbiome atlas model msp_0205, a genome-scale metabolic model of Firmicutes bacterium CAG:124 (metagenomic species pangenome msp_0205): subsystems with one or two reactions
The model file names no subsystems; reactions are grouped by the subsystem or pathway that their identifiers have in BiGG, VMH, KEGG or MetaCyc, so a group may be only a fragment of its pathway.

(aminomethyl)phosphonate degradation
- H2O + PPi => 2 Phosphate + 2 H+ in the cytosol. Pyrophosphate phosphohydrolase (EC 3.6.1.1), no gene assigned.

pyruvate fermentation to acetate and lactate I
- NAD + CoA + Pyruvate => NADH + CO2 + Acetyl-CoA in the cytosol. pyruvate:NAD+ 2-oxidoreductase (CoA-acetylating) (EC 1.2.4.1, 1.8.1.4, 2.3.1.12, 1.2.1.51), no gene assigned.

C5-Branched dibasic acid metabolism
- L-threo-3-Methylaspartate <=> L-Glutamate in the cytosol. L-threo-3-Methylaspartate carboxy-aminomethylmutase (EC 5.4.99.1), no gene assigned.
- L-threo-3-Methylaspartate <=> NH3 + Mesaconate in the cytosol. L-threo-3-Methylaspartate ammonia-lyase (EC 4.3.1.2), no gene assigned.

glucose and glucose-1-phosphate degradation
- H2O + Glucose-1-phosphate => Phosphate + D-Glucose + H+ in the cytosol. D-Glucose-1-phosphate phosphohydrolase (EC 3.1.3.10), no gene assigned.

Carbon fixation pathways in prokaryotes
- Acetyl-CoA + Oxaloacetate => (3S)-Citryl-CoA in the cytosol. (3S)-Citryl-CoA oxaloacetate-lyase (EC 4.1.3.34), no gene assigned.

L-lysine degradation VI
- 2-Oxoglutarate + L-Lysine <=> L-Glutamate + 2-Aminoadipate 6-semialdehyde in the cytosol. L-Lysine:2-oxoglutarate 6-aminotransferase (EC 2.6.1.36), no gene assigned.

S-methyl-5-thio-alpha-D-ribose 1-phosphate degradation II
- MTTL + O-Acetyl-L-homoserine => Acetate + L-Methionine + H+ in the cytosol. O-Acetyl-L-homoserine acetate-lyase (adding methanethiol) (EC 2.5.1.49, 4.2.99.10), no gene assigned.

sorbitol biosynthesis II
- D-Glucose + D-Fructose => Gluconolactone + Sorbitol in the cytosol. D-Glucose:D-fructose oxidoreductase (EC 1.1.99.28), no gene assigned.

beta-alanine biosynthesis II
- ATP + CoA + H+ + Propionate => PPi + AMP + Propionyl-CoA in the cytosol. Propanoate:CoA ligase (AMP-forming) (EC 6.2.1.17, 6.2.1.1), no gene assigned.

glycerol degradation V
- Phosphoenolpyruvate + Glycerone => Pyruvate + Glycerone-phosphate in the cytosol. Phosphoenolpyruvate:glycerone phosphotransferase (EC 2.7.1.121), no gene assigned.

Carbon fixation in photosynthetic organisms
- D-fructose-6-phosphate + Glyceraldehyde3-phosphate <=> D-Xylulose5-phosphate + D-Erythrose4-phosphate in the cytosol. D-Fructose 6-phosphate:D-glyceraldehyde-3-phosphate glycolaldehyde (EC 2.2.1.1), no gene assigned.
- Sedoheptulose 1,7-bisphosphate <=> Glycerone-phosphate + D-Erythrose4-phosphate in the cytosol. Sedoheptulose 1,7-bisphosphate D-glyceraldehyde-3-phosphate-lyase (EC 4.1.2.13), no gene assigned.

Inositol phosphate metabolism
- H2O + Inositol 1-phosphate => Phosphate + H+ + L-Inositol in the cytosol. myo-Inositol 1-phosphate phosphahydrolase (EC 3.1.3.25), no gene assigned.
- H2O + Inositol 4-phosphate => Phosphate + H+ + L-Inositol in the cytosol. myo-Inositol 4-phosphate phosphahydrolase (EC 3.1.3.25), no gene assigned.

Toluene degradation
- H2O + NAD + p-Hydroxybenzaldehyde => NADH + 2 H+ + 4-Hydroxybenzoate in the cytosol. 4-hydroxybenzaldehyde:NAD+ oxidoreductase (EC 1.2.1.28, 1.2.1.64, 1.2.1.67), no gene assigned.

succinoglycan biosynthesis
- UDP-galactose + Undecaprenylphosphate <=> UMP + alpha-D-Galactosyl-diphosphoundecaprenol in the cytosol. UDP galactose:undecaprenyl-phosphate galactose phosphotransferase (EC 2.7.8.6), no gene assigned.

D-arabinose degradation II
- D-Arabinose <=> D-Ribulose in the cytosol. D-Arabinose ketol-isomerase (EC 5.3.1.3), no gene assigned.

4-hydroxyphenylacetate degradation
- 4-Hydroxy-2-ketopimelate <=> Pyruvate + 4-Oxobutanoate in the cytosol. 4-hydroxy-2-oxo-heptandioate succinate semialdehyde-lyase (EC 4.1.2.-), no gene assigned.

L-idonate degradation
- NADH + H+ + 5-Dehydrogluconate => NAD + GLCN in the cytosol. D-Gluconate:NAD+ 5-oxidoreductase (EC 1.1.1.69), no gene assigned.
- NADPH + H+ + 5-Dehydrogluconate => NADP + GLCN in the cytosol. D-Gluconate:NADP+ 5-oxidoreductase (EC 1.1.1.69), no gene assigned.

sedoheptulose bisphosphate bypass
- ATP + Sedoheptulose7-phosphate => ADP + Sedoheptulose 1,7-bisphosphate in the cytosol. ATP:Sedoheptulose 7-phosphate 1-phosphotransferase (EC 2.7.1.11), no gene assigned.

L-lysine biosynthesis I
- Pyruvate + L-Aspartate4-semialdehyde => 2 H2O + H+ + Dihydrodipicolinate in the cytosol. L-Aspartate-4-semialdehyde hydro-lyase (adding pyruvate and (EC 4.2.1.52), no gene assigned.

Cyanoamino acid metabolism
- H2O + (R)-Amygdalin => D-Glucose + (R)-Prunasin in the cytosol. amygdalin beta-glucosidase (EC 3.2.1.117), no gene assigned.
- H2O + (R)-Prunasin => D-Glucose + Mandelonitrile in the cytosol. (R)-Prunasin beta-D-glucohydrolase (EC 3.2.1.118), no gene assigned.

Phosphonate and phosphinate metabolism
- CTP + H+ + 2-Trimethylaminoethylphosphonate <=> PPi + CMP-2-trimethylaminoethylphosphonate in the cytosol. CTP:choline-phosphate cytidylyltransferase (EC 2.7.7.15), no gene assigned.
- Acetyl-CoA + Demethylphosphinothricin <=> CoA + N-Adpt in the cytosol. acetyl-CoA:demethylphosphinothricin N-acetyltransferase (EC 2.3.1.-, 2.3.1.183), no gene assigned.

Polyketide sugar unit biosynthesis
- 2-Oxoglutarate + dTDP-4-amino-4,6-dideoxy-D-glucose => L-Glutamate + dTDP-4-oxo-6-deoxy-D-glucose in the cytosol. dTDP-4-amino-4,6-dideoxy-D-glucose:2-oxoglutarate aminotransferase (EC 2.6.1.33), no gene assigned.
- NADPH + H+ + dTDP-3,4-dioxo-2,6-dideoxy-D-glucose <=> NADP + dTDP-4-oxo-2,6-dideoxy-D-glucose in the cytosol. dTDP-4-oxo-2,6-dideoxy-D-glucose:NADP+ 3-oxidoreductase (EC 1.1.1.-), no gene assigned.

phenylmercury acetate degradation
- NADP + Hg => NADPH + H+ + Hg2+ in the cytosol. Hg:NADP+ oxidoreductase (EC 1.16.1.1), no gene assigned.

superpathway of seleno-compound metabolism
- O-Acetyl-L-serine + Selenide <=> Acetate + H+ + Selenocysteine in the cytosol. O3-Acetyl-L-serine acetate-lyase (adding hydrogen sulfide) (EC 2.5.1.47), no gene assigned.

Caprolactam degradation
- H2O + 2-Oxepanone => H+ + 6-Hydroxyhexanoate in the cytosol. epsilon-Caprolactone lactonohydrolase (EC 3.1.1.17), no gene assigned.
- NADPH + H+ + 6-Oxohexanoate => NADP + 6-Hydroxyhexanoate in the cytosol. 6-Hydroxyhexanoate:NADP+ oxidoreductase (EC 1.1.1.2), no gene assigned.

D-Arginine and D-ornithine metabolism
- H2O + NADP + 2,4-Diaminopentanoate <=> NADPH + NH3 + H+ + 2-Amino-4-oxopentanoate in the cytosol. D-threo-2,4-diaminopentanoate:NADP+ oxidoreductase(phosphorylating) (EC 1.2.1.12, 1.4.1.12), no gene assigned.

enterobacterial common antigen biosynthesis
- 2-Oxoglutarate + dTDP-4-amino-4,6-dideoxy-D-galactose => L-Glutamate + dTDP-4-oxo-6-deoxy-D-glucose in the cytosol. dTDP-4-amino-4,6-dideoxy-D-galactose:2-oxoglutarate aminotransferase (EC 2.6.1.59, 2.6.1.33), no gene assigned.
- UDP-N-acetylglucosamine + Undecaprenylphosphate <=> UMP + Undecaprenyl diphospho N-acetyl-glucosamine in the cytosol. UDP-N-acetylglucosamine:undecaprenylphosphate N-acetylglucosamine -1-phosphate transferase (EC 2.7.8.33), no gene assigned.

lactose degradation II
- H2O + 3-Ketolactose => beta-D-Glucose + 3-Keto-beta-D-galactose in the cytosol. 3-Ketolactose galactohydrolase (EC 3.2.1.23), no gene assigned.

Chlorocyclohexane and chlorobenzene degradation
- H2O + Chloroacetic acid <=> H+ + Cl- + Glycolate in the cytosol. Chloroacetic acid halidohydrolase (EC 3.8.1.2, 3.8.1.3), no gene assigned.

Styrene degradation
- H2O + Acrylamide => NH3 + Acrylate in the cytosol. AMID5 (EC 3.5.1.4), no gene assigned.

Atrazine degradation
- Ethylamine + N-Isopropylammelide => H2O + H+ + Hydroxyatrazine in the cytosol. 4-(Ethylamino)-2-hydroxy-6-(isopropylamino)-1,3,5-triazine (EC 3.5.99.3), no gene assigned.
- H2O + 2-Chloro-4-hydroxy-6-amino-1,3,5-triazine <=> H+ + Cl- + Ammelide in the cytosol. 4-(ethylamino)-2-hydroxy-6-(isopropylamino)-1,3,5-triazine (EC 3.5.99.3), no gene assigned.

poly(ribitol phosphate) wall teichoic acid biosynthesis I (B. subtilis)
- UDP-N-acetyl-D-mannosamine + Undecaprenyl diphospho N-acetyl-glucosamine <=> UDP + N-Acetyl-beta-D-mannosaminyl-1,4-N-acetyl-D- glucosaminyldiphosphoundecaprenol in the cytosol. UDP-N-acetyl-D-mannosamine:N-acetyl-beta-D- (EC 2.4.1.187), no gene assigned.

Limonene and pinene degradation
- H2O + NAD + Perillaldehyde => NADH + 2 H+ + Perillic acid in the cytosol. Aldehyde:NAD+ oxidoreductase (EC 1.2.1.3), no gene assigned.
- H2O + (4S,7R)-4-Isopropenyl-7-methyl-2-oxo-oxepanone => (3S)-6-Hydroxy-3-isopropenyl-heptanoate in the cytosol. 4-isopropenyl-7-methyloxepan-2-one lactonohydrolase (EC 3.1.1.83), no gene assigned.

Biosynthesis of ansamycins
- ribose-5-phosphate + Aminofructose 6-phosphate => Sedoheptulose7-phosphate + Iminoerythrose 4-phosphate in the cytosol. sedoheptulose-7-phosphate:D-glyceraldehyde-3-phosphate (EC 2.2.1.1), no gene assigned.

Naphthalene degradation
- NADH + H+ + 1-Naphthaldehyde => NAD + 1-Naphthalenemethanol in the cytosol. alcohol:NAD+ oxidoreductase (EC 1.1.1.1), no gene assigned.
- NADH + H+ + 2-Naphthaldehyde => NAD + (2-Naphthyl)methanol in the cytosol. alcohol:NAD+ oxidoreductase (EC 1.1.1.1), no gene assigned.

Metabolism of xenobiotics by cytochrome P450
- NADP + 1,2-Dihydronaphthalene-1,2-diol => NADPH + H+ + 1,2-Naphthalenediol in the cytosol. 1,2-Dihydronaphthalene-1,2-diol dehydrogenase (EC 1.3.1.20), no gene assigned.

Arachidonic acid metabolism
- 2 GSH + 5(S)-HPETE => H2O + Oxidized glutathione + 5-HETE in the cytosol. Glutathione: 5-HPETE oxidoreductase (EC 1.11.1.9), no gene assigned.
- 2 GSH + 15(S)-HPETE => H2O + Oxidized glutathione + 15(S)-HETE in the cytosol. Glutathione: 15-HPETE oxidoreductase (EC 1.11.1.9), no gene assigned.

adenosylcobalamin biosynthesis II (aerobic)
- S-Adenosyl-homocysteine + H+ + Precorrin 2 => S-Adenosyl-L-methionine + Precorrin 1 in the cytosol. S-adenosyl-L-methionine:precorrin-1 C-methyltransferase (EC 2.1.1.107), no gene assigned.
- S-Adenosyl-homocysteine + H+ + Precorrin 1 => S-Adenosyl-L-methionine + UroporphyrinogenIII in the cytosol. S-adenosyl-L-methionine:uroporphyrinogen-III C-methyltransferase (EC 2.1.1.107), no gene assigned.

glycine betaine biosynthesis IV (from glycine)
- S-Adenosyl-L-methionine + Sarcosine => S-Adenosyl-homocysteine + H+ + Dimethylglycine in the cytosol. S-adenosyl-L-methionine:sarcosine N-methyltransferase (EC 2.1.1.156, 2.1.1.157), no gene assigned.
- S-Adenosyl-homocysteine + H+ + BET => S-Adenosyl-L-methionine + Dimethylglycine in the cytosol. S-adenosyl-L-methionine:N,N-dimethylglycine N-methyltransferase (EC 2.1.1.157), no gene assigned.

long-chain fatty acid activation
- ATP + CoA + H+ + Myristic acid => PPi + AMP + Myristoyl-CoA in the cytosol. fatty-acid--CoA ligase (tetradecanoate) (EC 6.2.1.3), no gene assigned.

N-Glycan biosynthesis
- GDP-mannose + Dolichyl phosphate <=> GDP + Dolichyl phosphate D-mannose in the cytosol. GDPmannose:dolichyl-phosphate O-beta-D-mannosyltransferase (EC 2.4.1.83), no gene assigned.

Ether lipid metabolism
- NADPH + H+ + O-Alkylglycerone phosphate => NADP + 1-Alkyl-sn-glycero-3-phosphate in the cytosol. rxn06663 (EC 1.1.1.101), no gene assigned.
- Acyl-CoA + 1-Alkyl-sn-glycero-3-phosphate => CoA + 2-Acyl-1-alkyl-sn-glycero-3-phosphate in the cytosol. Acetyl-CoA:1-alkyl-sn-glycero-3-phosphate 2-O-acetyltransferase (EC 2.3.1.51), no gene assigned.

Glycosphingolipid biosynthesis - ganglio series
- H2O + GM2 => N-Acetyl-D-chondrosamine + GM3 in the cytosol. N-Acetyl-D-galactosaminyl-(N-acetylneuraminyl)-D-galactosyl-D- (EC 3.2.1.52), no gene assigned.

Penicillin and cephalosporin biosynthesis
- H2O + Penam => H+ + Penicilloic acid in the cytosol. Penicillin hydrolase (EC 3.5.2.6), no gene assigned.

UREA CYCLE
- 2 ATP + NH3 + H2CO3 => 2 ADP + Phosphate + H+ + Carbamoylphosphate in the cytosol. rxn07456 (EC 6.3.5.5), no gene assigned.

vancomycin resistance I
- H2O + Ala-Ala <=> 2 D-Alanine in the cytosol. D-Ala-D-Ala dipeptidase (EC 3.4.13.22, 3.4.17.14), no gene assigned.

Biosynthesis of unsaturated fatty acids
- NADPH + H+ + 3-Oxostearoyl-CoA => NADP + 3-Hydroxystearoyl-CoA in the cytosol. rxn07573 (EC 1.1.1.-), no gene assigned.

superpathway of cytosolic glycolysis (plants), pyruvate dehydrogenase and TCA cycle
- NAD + CoA + 2-Oxoglutarate => NADH + CO2 + Succinyl-CoA in the cytosol. 2-Oxogluterate dehydrogenase (EC 1.2.4.2, 1.8.1.4, 2.3.1.61), no gene assigned.

superpathway of fatty acid biosynthesis II (plant)
- NADH + H+ + (2E)-Hexadecenoyl-[acp] => NAD + Palmitoyl-ACP in the cytosol. enoyl-[acyl-carrier-protein] reductase (NADH) (n-C16:0) (EC 1.3.1.9), no gene assigned.
- H2O + Palmitoyl-ACP => H+ + Palmitate + ACP in the cytosol. fatty-acyl-ACP hydrolase (EC 3.1.2.14), no gene assigned.

spermine and spermidine degradation I
- Acetyl-CoA + Spermidine => CoA + H+ + N1-Acetylspermidine in the cytosol. Spermidine acetyltransferase (EC 2.3.1.57), no gene assigned.

superpathway of phospholipid biosynthesis I (bacteria)
- Glycerol-3-phosphate + strcoa => CoA + 1-octadecanoyl-sn-glycerol 3-phosphate in the cytosol. stearoyl-glycerol-3-phosphate O-acyltransferase (EC 2.3.1.15), no gene assigned.

Flavone and flavonol biosynthesis
- H2O + Luteolin 7-O-[beta-D-glucuronosyl-(1->2)-beta-D-glucuronide]-4'-O-beta-D- glucuronide => Glucuronate + Luteolin 7-O-beta-D-diglucuronide in the cytosol. beta-D-glucuronoside glucuronosohydrolase (EC 3.2.1.31), no gene assigned.

1,5-anhydrofructose degradation
- NADPH + H+ + 1,5-Anhydro-D-fructose => NADP + 1,5-Anhydro-D-mannitol in the cytosol. 1,5-anhydro-D-mannitol:NADP+ oxidoreductase (EC 1.1.1.292), no gene assigned.

Retinol metabolism
- NADPH + H+ + Retinal => NADP + Retinol in the cytosol. retinol: NADP+ oxidoreductase (EC 1.1.1.-, 1.1.1.300), no gene assigned.
- NADP + 9-cis-Retinol <=> NADPH + H+ + 9-cis-Retinal in the cytosol. rxn11894 (EC 1.1.1.-), no gene assigned.

sulfide oxidation III (persulfide dioxygenase)
- H2O + O2 + S-Sulfanylglutathione => GSH + Sulfite in the cytosol. S-sulfanylglutathione:oxygen oxidoreductase (EC 1.13.11.18), no gene assigned.

ketogluconate metabolism
- NADP + L-Sorbosonate <=> NADPH + H+ + 2,5-diketo-D-gluconate in the cytosol. 2-dehydro-L-idonate:NADP+ 5-oxidoreductase (EC 1.1.1.274), no gene assigned.

ATP biosynthesis
- ADP [cytosol] + Phosphate [cytosol] + 4 H+ [extracellularC] => H2O [cytosol] + ATP [cytosol] + 3 H+ [cytosol]. ATP synthase (four protons for one ATP) (periplasm) (EC 3.6.3.14, 7.1.2.2), no gene assigned.

L-leucine degradation I
- ADP + Phosphate + Isovaleryl-CoA => ATP + CoA + Isovaleric acid in the cytosol. 4-Methyl-2-oxopentanoate:NAD+ oxidoreductase (EC 1.2.1.25), no gene assigned.